Arginine and proline metabolism in Sphingopyxis alaskensis RB2256
Subsystem of KBase model GCF_000013985.1, a genome-scale metabolic model of Sphingopyxis alaskensis RB2256. It holds 26 reactions and 20 genes.
The model file names no subsystems; reactions are grouped by the subsystem or pathway that their identifiers have in BiGG, VMH, KEGG or MetaCyc, so a group may be only a fragment of its pathway.

- FAD + L-Proline <=> FADH2 + 1-Pyrroline-5-carboxylate in the cytosol. Proline dehydrogenase (EC 1.5.99.8), encoded by SALA_RS14110.
- NADP + L-Proline <=> NADPH + 2 H+ + 1-Pyrroline-5-carboxylate in the cytosol. L-Proline:NADP+ 5-oxidoreductase (EC 1.5.1.2), encoded by SALA_RS00240.
- NAD + L-Proline <=> NADH + 2 H+ + 1-Pyrroline-5-carboxylate in the cytosol. L-Proline:NAD+ 5-oxidoreductase (EC 1.5.1.2), encoded by SALA_RS00240.
- 2-Oxoglutarate + N-Acetylornithine <=> L-Glutamate + 2-Acetamido-5-oxopentanoate in the cytosol. N2-Acetyl-L-ornithine:2-oxoglutarate aminotransferase (EC 2.6.1.11), encoded by SALA_RS06890 and SALA_RS05645.
- 2-Oxoglutarate + N2-Succinyl-L-ornithine <=> L-Glutamate + N-Succinyl-L-glutamate 5-semialdehyde in the cytosol. N2-succinyl-L-ornithine:2-oxoglutarate 5-aminotransferase (EC 2.6.1.13, 2.6.1.81), encoded by SALA_RS05645.
- ATP + L-Glutamate <=> ADP + L-Glutamyl 5-phosphate in the cytosol. ATP:L-glutamate 5-phosphotransferase (EC 2.7.2.11), encoded by SALA_RS11300.
- NADPH + H+ + L-Glutamyl 5-phosphate => NADP + Phosphate + L-Glutamate5-semialdehyde in the cytosol. L-glutamate-5-semialdehyde:NADP+ 5-oxidoreductase (phosphorylating) (EC 1.2.1.41), encoded by SALA_RS02920.
- L-Glutamate5-semialdehyde => H2O + H+ + 1-Pyrroline-5-carboxylate in the cytosol. L-glutamate 5-semialdehyde dehydratase (spontaneous), no gene assigned.
- 2-Oxoglutarate + Ornithine <=> L-Glutamate + L-Glutamate5-semialdehyde in the cytosol. L-Ornithine:2-oxo-acid aminotransferase (EC 2.6.1.13), encoded by SALA_RS05645.
- Acetyl-CoA + L-Glutamate => CoA + H+ + N-Acetyl-L-glutamate in the cytosol. Acetyl-CoA:L-glutamate N-acetyltransferase (EC 2.3.1.1), encoded by SALA_RS00790.
- L-Glutamate + N-Acetylornithine <=> Ornithine + N-Acetyl-L-glutamate in the cytosol. N2-Acetyl-L-ornithine:L-glutamate N-acetyltransferase (EC 2.3.1.35), encoded by SALA_RS00790.
- Ornithine + Carbamoylphosphate => Phosphate + H+ + Citrulline in the cytosol. Carbamoyl-phosphate:L-ornithine carbamoyltransferase (EC 2.1.3.3), encoded by SALA_RS06885.
- Ornithine + H+ => CO2 + Putrescine in the cytosol. L-ornithine carboxy-lyase (putrescine-forming) (EC 4.1.1.17), no gene assigned.
- ATP + N-Acetyl-L-glutamate <=> ADP + n-acetylglutamyl-phosphate in the cytosol. ATP:N-acetyl-L-glutamate 5-phosphotransferase (EC 2.7.2.8), encoded by SALA_RS09265 and SALA_RS15735.
- NADPH + H+ + n-acetylglutamyl-phosphate => NADP + Phosphate + 2-Acetamido-5-oxopentanoate in the cytosol. N-acetyl-L-glutamate-5-semialdehyde:NADP+ 5-oxidoreductase (phosphrylating) (EC 1.2.1.38), encoded by SALA_RS03545.
- H2O + NAD + L-Glutamate5-semialdehyde => NADH + L-Glutamate + 2 H+ in the cytosol. L-Glutamate 5-semialdehyde:NAD+ oxidoreductase (EC 1.2.1.88, 1.5.1.12), encoded by SALA_RS14110.
- H2O + NAD + N-Succinyl-L-glutamate 5-semialdehyde => NADH + 2 H+ + N-Succinyl-L-glutamate in the cytosol. N-succinyl-L-glutamate 5-semialdehyde:NAD+ oxidoreductase (EC 1.2.1.-, 1.2.1.71), encoded by SALA_RS03885.
- H2O + 4-Guanidinobutanamide => NH3 + 4-Guanidinobutanoate in the cytosol. 4-Guanidinobutanamide amidohydrolase (EC 3.5.1.4), encoded by SALA_RS09990.
- L-Arginine + Succinyl-CoA => CoA + H+ + N2-Succinyl-L-arginine in the cytosol. succinyl-CoA:L-arginine N2-succinyltransferase (EC 2.3.1.109), encoded by SALA_RS09855.
- 2 H2O + 2 H+ + N2-Succinyl-L-arginine => CO2 + 2 NH3 + N2-Succinyl-L-ornithine in the cytosol. N2-succinyl-L-arginine iminohydrolase (decarboxylating) (EC 2.6.1.69, 3.5.3.23), encoded by SALA_RS09860.
- H2O + Agmatine => Urea + Putrescine in the cytosol. Agmatine amidinohydrolase (EC 3.5.3.11), encoded by SALA_RS08770.
- H2O + NADP + 4-Aminobutanal => NADPH + 2 H+ + GABA in the cytosol. 4-Aminobutyraldehyde:NAD+ oxidoreductase (EC 1.2.1.3), encoded by SALA_RS03930 and SALA_RS12505.
- O2 + 2-Oxoglutarate + L-Proline => CO2 + Succinate + trans-4-Hydroxy-L-proline in the cytosol. L-Proline,2-oxoglutarate:oxygen oxidoreductase (4-hydroxylating) (EC 1.14.11.2, 1.14.11.57), encoded by SALA_RS07720.
- FAD + trans-4-Hydroxy-L-proline <=> FADH2 + 3-Hydroxy-L-1-pyrroline-5-carboxylate in the cytosol. trans-4-Hydroxy-L-proline:(acceptor) oxidoreductase (EC 1.5.-.-), encoded by SALA_RS14110.
- H2O + NAD + 4-Aminobutanal => NADH + 2 H+ + GABA in the cytosol. 4-aminobutanal:NAD+ 1-oxidoreductase (EC 1.2.1.-, 1.2.1.19, 1.2.1.3), encoded by SALA_RS03930 and SALA_RS12505.
- H2O + Agmatine => NH3 + N-Carbamoylputrescine in the cytosol. Agmatine iminohydrolase (EC 3.5.3.12), encoded by SALA_RS05190.